Starch and sucrose metabolism in Mycobacterium kansasii ATCC 12478
Subsystem of KBase model GCF_000157895.3, a genome-scale metabolic model of Mycobacterium kansasii ATCC 12478. It holds 13 reactions and 10 genes.
The model file names no subsystems; reactions are grouped by the subsystem or pathway that their identifiers have in BiGG, VMH, KEGG or MetaCyc, so a group may be only a fragment of its pathway.

reaction | equation | compartment | EC | gene rule | PMID
rxn00022_c0: maltose glucohydrolase | H2O + Maltose -> 2 D-Glucose | cytosol | 3.2.1.20 | MKAN_RS05285 | -
rxn08127_c0: Amylomaltase (maltotetraose) | Maltose + Maltotetraose <-> D-Glucose + Maltopentaose | cytosol | 2.4.1.25, 2.4.1.8, 3.2.1.20 | malQ | -
rxn01966_c0: alpha,alpha-Trehalose:orthophosphate beta-D-glucosyltransferase | Phosphate + TRHL <-> D-Glucose + beta-D-Glucose 1-phosphate | cytosol | 2.4.1.64 | MKAN_RS19410 | -
rxn01132_c0: Maltose:phosphate 1-beta-D-glucosyltransferase | Phosphate + Maltose <-> D-Glucose + beta-D-Glucose 1-phosphate | cytosol | 2.4.1.8 | MKAN_RS19410 | -
rxn08128_c0: Amylomaltase (maltopentaose) | Maltose + Maltopentaose <-> D-Glucose + Maltohexaose | cytosol | 2.4.1.25, 2.4.1.8, 3.2.1.20 | malQ | -
rxn08126_c0: Amylomaltase (maltotriose) | Maltose + Amylotriose <-> D-Glucose + Maltotetraose | cytosol | 2.4.1.25, 2.4.1.8, 3.2.1.20 | malQ | -
rxn01967_c0: beta-D-Glucose 1-phosphate 1,6-phosphomutase | beta-D-Glucose 1-phosphate <-> beta-D-Glucose 6-phosphate | cytosol | 5.4.2.6 | MKAN_RS19415 | -
rxn01134_c0: Maltose alpha-D-glucosylmutase | Maltose <-> TRHL | cytosol | 5.4.99.16 | treS | -
rxn02004_c0: Trehalose-6-phosphate phosphohydrolase | H2O + Trehalose 6-phosphate <-> Phosphate + TRHL | cytosol | 3.1.3.12 | otsB and otsB | -
rxn00695_c0: ATP:alpha-D-glucose-1-phosphate adenylyltransferase | ATP + Glucose-1-phosphate <-> PPi + ADPglucose | cytosol | 2.7.7.27 | glgC | -
rxn00020_c0: cellobiose glucohydrolase | H2O + CELB -> 2 beta-D-Glucose | cytosol | 3.2.1.21 | MKAN_RS27445 and MKAN_RS15585 | -
rxn00702_c0: CTP:alpha-D-glucose-1-phosphate cytidylyltransferase | CTP + Glucose-1-phosphate <-> PPi + CDP-glucose | cytosol | 2.7.7.33 | rfbF | -
rxn00222_c0: cellobiose glucohydrolase | H2O + CELB -> 2 D-Glucose | cytosol | 3.2.1.21, 3.2.1.74 | MKAN_RS27445 and MKAN_RS15585 | -